glycolysis III (from glucose) in an organism or community that the file does not name
Subsystem of bin.57 (ParkinsonLab/Chicken_microbiome), a genome-scale metabolic model of an organism or community that the file does not name. It holds 33 reactions and 6 genes.

- ADP + H+ + Phosphoenolpyruvate => ATP + Pyruvate in the cytosol. ATP:pyruvate 2-O-phosphotransferase (EC 2.7.1.40), encoded by k141_135594_6271_7683.
- D-Glucose + ATP => ADP + H+ + D-glucose-6-phosphate in the cytosol. ATP:D-glucose 6-phosphotransferase (EC 2.7.1.1, 2.7.1.2), encoded by k141_10061_1391_153.
- D-glucose-6-phosphate <=> D-fructose-6-phosphate in the cytosol. D-glucose-6-phosphate aldose-ketose-isomerase (EC 5.3.1.9), encoded by k141_842883_1150_5.
- ATP + D-fructose-6-phosphate => ADP + H+ + D-fructose-1,6-bisphosphate in the cytosol. ATP:D-fructose-6-phosphate 1-phosphotransferase (EC 2.7.1.11), encoded by k141_691421_1087_143.
- CTP + D-fructose-6-phosphate => H+ + CDP + D-fructose-1,6-bisphosphate in the cytosol. CTP:D-fructose-6-phosphate 1-phosphotransferase (EC 2.7.1.11), encoded by k141_691421_1087_143.
- H+ + Phosphoenolpyruvate + CDP => Pyruvate + CTP in the cytosol. CTP:pyruvate 2-O-phosphotransferase (EC 2.7.1.40), encoded by k141_135594_6271_7683.
- CTP + Sedoheptulose7-phosphate => H+ + CDP + Sedoheptulose 1,7-bisphosphate in the cytosol. CTP:Sedoheptulose 7-phosphate 1-phosphotransferase (EC 2.7.1.11), encoded by k141_691421_1087_143.
- CTP + D-Tagatose 6-phosphate => H+ + CDP + D-Tagatose 1,6-biphosphate in the cytosol. CTP:D-Tagatose 6-phosphate 1-phosphotransferase (EC 2.7.1.11), encoded by k141_691421_1087_143.
- CTP + 6-O-phosphonato-beta-D-fructofuranose => H+ + CDP + 1,6-di-O-phosphonato-beta-D-fructofuranose in the cytosol. CTP:D-fructose-6-phosphate 1-phosphotransferase (EC 2.7.1.11), encoded by k141_691421_1087_143.
- UTP + D-fructose-6-phosphate => H+ + UDP + D-fructose-1,6-bisphosphate in the cytosol. UTP:D-fructose-6-phosphate 1-phosphotransferase (EC 2.7.1.11), encoded by k141_691421_1087_143.
- ITP + D-fructose-6-phosphate => H+ + IDP + D-fructose-1,6-bisphosphate in the cytosol. ITP:D-fructose-6-phosphate 1-phosphotransferase (EC 2.7.1.11), encoded by k141_691421_1087_143.
- H+ + Phosphoenolpyruvate + IDP => Pyruvate + ITP in the cytosol. ITP:pyruvate 2-O-phosphotransferase (EC 2.7.1.40), encoded by k141_135594_6271_7683.
- ITP + Sedoheptulose7-phosphate => H+ + IDP + Sedoheptulose 1,7-bisphosphate in the cytosol. ITP:Sedoheptulose 7-phosphate 1-phosphotransferase (EC 2.7.1.11), encoded by k141_691421_1087_143.
- ITP + D-Tagatose 6-phosphate => H+ + IDP + D-Tagatose 1,6-biphosphate in the cytosol. ITP:D-Tagatose 6-phosphate 1-phosphotransferase (EC 2.7.1.11), encoded by k141_691421_1087_143.
- ITP + 6-O-phosphonato-beta-D-fructofuranose => H+ + IDP + 1,6-di-O-phosphonato-beta-D-fructofuranose in the cytosol. ITP:D-fructose-6-phosphate 1-phosphotransferase (EC 2.7.1.11), encoded by k141_691421_1087_143.
- beta-D-Glucose 6-phosphate <=> D-fructose-6-phosphate in the cytosol. beta-D-Glucose 6-phosphate ketol-isomerase (EC 5.3.1.9), encoded by k141_842883_1150_5.
- D-glucose-6-phosphate <=> beta-D-Glucose 6-phosphate in the cytosol. alpha-D-Glucose 6-phosphate ketol-isomerase (EC 5.3.1.9), encoded by k141_842883_1150_5.
- H+ + Phosphoenolpyruvate + GDP => Pyruvate + GTP in the cytosol. GTP:pyruvate 2-O-phosphotransferase (EC 2.7.1.40), encoded by k141_135594_6271_7683.
- H+ + UDP + Phosphoenolpyruvate => Pyruvate + UTP in the cytosol. UTP:pyruvate 2-O-phosphotransferase (EC 2.7.1.40), encoded by k141_135594_6271_7683.
- UTP + Sedoheptulose7-phosphate => H+ + UDP + Sedoheptulose 1,7-bisphosphate in the cytosol. UTP:Sedoheptulose 7-phosphate 1-phosphotransferase (EC 2.7.1.11), encoded by k141_691421_1087_143.
- UTP + D-Tagatose 6-phosphate => H+ + UDP + D-Tagatose 1,6-biphosphate in the cytosol. UTP:D-Tagatose 6-phosphate 1-phosphotransferase (EC 2.7.1.11), encoded by k141_691421_1087_143.
- UTP + 6-O-phosphonato-beta-D-fructofuranose => H+ + UDP + 1,6-di-O-phosphonato-beta-D-fructofuranose in the cytosol. UTP:D-fructose-6-phosphate 1-phosphotransferase (EC 2.7.1.11), encoded by k141_691421_1087_143.
- Glyceraldehyde3-phosphate <=> Glycerone-phosphate in the cytosol. D-glyceraldehyde-3-phosphate aldose-ketose-isomerase (EC 5.3.1.1), encoded by k141_631740_2405_4078.
- H+ + Phosphoenolpyruvate + dADP => Pyruvate + dATP in the cytosol. dATP:pyruvate 2-O-phosphotransferase (EC 2.7.1.40), encoded by k141_135594_6271_7683.
- ATP + 3-Phosphoglycerate <=> ADP + 1,3-Bisphospho-D-glycerate in the cytosol. ATP:3-phospho-D-glycerate 1-phosphotransferase (EC 2.7.2.3), encoded by k141_631740_2405_3718.
- beta-D-Glucose + ATP => ADP + H+ + beta-D-Glucose 6-phosphate in the cytosol. ATP:beta-D-glucose 6-phosphotransferase (EC 2.7.1.1, 2.7.1.2), encoded by k141_10061_1391_153.
- ATP + Sedoheptulose7-phosphate => ADP + H+ + Sedoheptulose 1,7-bisphosphate in the cytosol. ATP:Sedoheptulose 7-phosphate 1-phosphotransferase (EC 2.7.1.11), encoded by k141_691421_1087_143.
- H+ + Phosphoenolpyruvate + dGDP => Pyruvate + dGTP in the cytosol. dGTP:pyruvate 2-O-phosphotransferase (EC 2.7.1.40), encoded by k141_135594_6271_7683.
- H+ + Phosphoenolpyruvate + NDP => Pyruvate + NTP in the cytosol. NTP:pyruvate O2-phosphotransferase (EC 2.7.1.40), encoded by k141_135594_6271_7683.
- ATP + D-Tagatose 6-phosphate => ADP + H+ + D-Tagatose 1,6-biphosphate in the cytosol. ATP:D-tagatose-6-phosphate 1-phosphotransferase (EC 2.7.1.11), encoded by k141_691421_1087_143.
- ATP + ALPHA-D-GLUCOSE => ADP + H+ + 6-O-phosphonato-alpha-D-glucopyranose in the cytosol. ATP:alpha-D-glucose 6-phosphotransferase (EC 2.7.1.1, 2.7.1.2), encoded by k141_10061_1391_153.
- 6-O-phosphonato-alpha-D-glucopyranose <=> 6-O-phosphonato-beta-D-fructofuranose in the cytosol. alpha-D-Glucose 6-phosphate ketol-isomerase (EC 5.3.1.9), encoded by k141_842883_1150_5.
- ATP + 6-O-phosphonato-beta-D-fructofuranose => ADP + H+ + 1,6-di-O-phosphonato-beta-D-fructofuranose in the cytosol. ATP:D-fructose-6-phosphate 1-phosphotransferase (EC 2.7.1.11), encoded by k141_691421_1087_143.